One subsystem of blankName (kaist-sbml/BtaSBML2964), a genome-scale metabolic model of Homo sapiens: 77 reactions and 25 genes.

- H2O + palmitoyl-CoA -> CoA + H+ + palmitate in the peroxisome. palmitoyl-CoA hydrolase (EC 3.1.2.2, 3.1.2.22), encoded by ACOT4 or ACOT7 or PPT2 or PPT1 or ACOT2 or EGFL8 or BAAT [LOC786798]. PMID 10092594, 6151837.
- dodecanoyl-[ACP] + H2O -> [ACP] + H+ + lauric acid in the cytosol. dodecanoyl-[acyl-carrier-protein] hydrolase (EC 3.1.2.14, 3.1.2.21), encoded by OLAH and FASN.
- [ACP] + acetyl-CoA -> acetyl-[ACP] + CoA in the cytosol. acetyl-CoA:[acyl-carrier-protein] S-acetyltransferase (EC 2.3.1.85), encoded by FASN. PMID 11750882, 4452359, 6137188, 7567999, 7834997, 8962082.
- [ACP] + malonyl-CoA -> CoA + malonyl-[ACP] in the cytosol. Malonyl-CoA:[acyl-carrier-protein] S-malonyltransferase (EC 2.3.1.85, 2.3.1.39), encoded by FASN or MCAT. PMID 11750882, 12882974, 4452359, 6137188, 7567999, 7834997, 8962082.
- H+ + hexadecanoyl-[ACP] + malonyl-[ACP] -> [ACP] + CO2 + 3-Oxostearoyl-ACP in the cytosol. 3-Oxoacyl-Acp Synthase, Mitochondrial Polyunsaturated Fatty Acid Biosynthesis (EC 2.3.1.85), encoded by OXSM. PMID 11750882, 4452359, 6137188, 7567999, 7834997, 8962082.
- H+ + NADPH + 3-Oxostearoyl-ACP -> NADP+ + 3-Hydroxystearoyl-ACP in the cytosol. Fatty Acid Synthase Polyunsaturated Fatty Acid Biosynthesis (EC 2.3.1.85), encoded by FASN. PMID 11750882, 4452359, 6137188, 7567999, 7834997, 8962082.
- 3-Hydroxystearoyl-ACP -> H2O + (2E)-Octadecenoyl-ACP in the cytosol. Fatty Acid Synthase Polyunsaturated Fatty Acid Biosynthesis (EC 2.3.1.85), encoded by FASN. PMID 7567999.
- H+ + NADPH + (2E)-Octadecenoyl-ACP -> NADP+ + Stearoyl-ACP in the cytosol. Fatty Acid Synthase Polyunsaturated Fatty Acid Biosynthesis (EC 2.3.1.85), encoded by FASN. PMID 7567999.
- H2O + Stearoyl-ACP -> [ACP] + H+ + stearate in the cytosol. Oleoyl-Acp Hydrolase (EC 2.3.1.85), encoded by OLAH. PMID 7567999.
- H2O + tetradecanoyl-[ACP] -> [ACP] + H+ + myristic acid in the cytosol. tetradecanoyl-[acyl-carrier protein] hydrolase (EC 3.1.2.14, 2.3.1.85), encoded by OLAH and FASN.
- H2O + hexadecanoyl-[ACP] -> [ACP] + H+ + palmitate in the cytosol. hexadecanoyl-[acyl-carrier protein] hydrolase (EC 3.1.2.14, 2.3.1.85), encoded by OLAH and FASN. PMID 7567999.
- 3 H+ + malonyl-CoA + 2 NADPH + palmitate -> CO2 + CoA + H2O + 2 NADP+ + stearate in the cytosol. Fas180 (EC 2.7.1.91), no gene assigned. PMID 22041191.
- H2O + tridecanoyl-[ACP] -> [ACP] + H+ + tridecylic acid in the cytosol. MAR02248 (EC 3.1.2.14, 2.3.1.85), encoded by OLAH and FASN.
- H2O + pentadecanoyl-[ACP] -> [ACP] + H+ + pentadecylic acid in the cytosol. MAR02253 (EC 3.1.2.14, 2.3.1.85), encoded by OLAH and FASN.
- H2O + heptadecanoyl-[ACP] -> [ACP] + H+ + margaric acid in the cytosol. MAR02258 (EC 3.1.2.14, 2.3.1.85), encoded by OLAH and FASN.
- H+ + linolenoyl-CoA + NADH + O2 -> (6Z,9Z,12Z,15Z)-octadecatetraenoyl-CoA + 2 H2O + NAD+ in the cytosol. Fatty Acyl Coenzyme A Desaturase (N-C18:2CoA -> N-C18:3CoA) (EC 1.14.19.1), encoded by FADS2.
- (6Z,9Z,12Z,15Z)-octadecatetraenoyl-CoA + 5 H+ + malonyl-CoA + 4 NADPH + O2 -> (8Z,11Z,14Z,17Z)-eicosatetraenoyl-CoA + CO2 + CoA + 3 H2O + 4 NADP+ in the cytosol. Fatty-Acyl Coenzyme A Elongation (N-C20:4CoA) (EC 2.3.1.86), encoded by ELOVL4 or ELOVL5 or ELOVL6 or ELOVL2. PMID 11138005, 15189125.
- (8Z,11Z,14Z,17Z)-eicosatetraenoyl-CoA + H+ + NADH + O2 -> (5Z,8Z,11Z,14Z,17Z)-eicosapentaenoyl-CoA + 2 H2O + NAD+ in the cytosol. Fatty Acyl Coenzyme A Desaturase (N-C20:4CoA -> N-C20:5CoA) (EC 1.14.19.1), encoded by FADS1.
- (5Z,8Z,11Z,14Z,17Z)-eicosapentaenoyl-CoA + 5 H+ + malonyl-CoA + 4 NADPH + O2 -> (7Z,10Z,13Z,16Z,19Z)-docosapentaenoyl-CoA + CO2 + CoA + 3 H2O + 4 NADP+ in the cytosol. Fatty-Acyl Coenzyme A Elongation (N-C20:5CoA) (EC 2.3.1.86), encoded by ELOVL4 or ELOVL5 or ELOVL6 or ELOVL2. PMID 11138005, 15189125.
- H+ + linoleoyl-CoA + NADH + O2 -> gamma-linolenoyl-CoA + 2 H2O + NAD+ in the cytosol. Fatty Acyl Coenzyme A Desaturase (N-C18:2CoA -> N-C18:3CoA) (EC 1.14.99.25), encoded by FADS2 or FADS1.
- gamma-linolenoyl-CoA + 5 H+ + malonyl-CoA + 4 NADPH + O2 -> CO2 + CoA + dihomo-gamma-linolenoyl-CoA + 3 H2O + 4 NADP+ in the cytosol. Fatty-Acyl Coenzyme A Elongation (N-C18:3CoA) (EC 2.3.1.86), encoded by ELOVL4 or ELOVL5 or ELOVL6 or ELOVL2. PMID 11138005, 15189125.
- dihomo-gamma-linolenoyl-CoA + H+ + NADH + O2 -> arachidonyl-CoA + 2 H2O + NAD+ in the cytosol. Fatty Acyl Coenzyme A Desaturase (N-C20:3CoA -> N-C20:4CoA) (EC 1.14.19.1), encoded by FADS1.
- arachidonyl-CoA + 5 H+ + malonyl-CoA + 4 NADPH + O2 -> (7Z,10Z,13Z,16Z)-docosatetraenoyl-CoA + CO2 + CoA + 3 H2O + 4 NADP+ in the cytosol. Fatty-Acyl Coenzyme A Elongation (N-C20:4CoA) (EC 2.3.1.86), encoded by ELOVL4 or ELOVL5 or ELOVL6 or ELOVL2. PMID 11138005, 15189125.
- H+ + NADH + O2 + (7Z,10Z,13Z,16Z)-docosatetraenoyl-CoA -> (4Z,7Z,10Z,13Z,16Z)-docosapentaenoyl-CoA + 2 H2O + NAD+ in the peroxisome. Fatty Acyl Coenzyme A Desaturase (N-C22:4CoA -> N-C22:5CoA) (EC 1.14.19.1), no gene assigned.
- H+ + NADH + O2 + (7Z,10Z,13Z,16Z,19Z)-docosapentaenoyl-CoA -> (4Z,7Z,10Z,13Z,16Z,19Z)-docosahexaenoyl-CoA + 2 H2O + NAD+ in the peroxisome. Fatty Acyl Coenzyme A Desaturase (N-C22:5CoA -> N-C22:6CoA) (EC 1.14.19.1), no gene assigned.
- acetyl-CoA + 9 H+ + 3 malonyl-CoA + 6 NADPH -> 3 CO2 + 3 CoA + 3 H2O + 6 NADP+ + octanoyl-CoA in the cytosol. Fatty Acyl Coenzyme A Synthase (N-C8:0CoA), Lumped Reaction (EC 2.3.1.86), encoded by FASN. PMID 11756679, 15507492, 2669958.
- 3 H+ + malonyl-CoA + 2 NADPH + octanoyl-CoA -> CO2 + CoA + decanoyl-CoA + H2O + 2 NADP+ in the cytosol. Fatty Acyl Coenzyme A Synthase (N-C10:0CoA) (EC 2.3.1.86), no gene assigned. PMID 11756679, 15507492, 2669958.
- decanoyl-CoA + 3 H+ + malonyl-CoA + 2 NADPH -> CO2 + CoA + H2O + lauroyl-CoA + 2 NADP+ in the cytosol. Fatty-Acyl Coenzyme A Synthase (N-C12:0CoA) (EC 2.3.1.86), no gene assigned. PMID 11756679, 15507492.
- 3 H+ + lauroyl-CoA + malonyl-CoA + 2 NADPH -> CO2 + CoA + H2O + myristoyl-CoA + 2 NADP+ in the cytosol. Fatty-Acyl Coenzyme A Synthase (N-C14:0CoA) (EC 2.3.1.86), no gene assigned. PMID 11756679, 15507492, 2669958.
- 3 H+ + malonyl-CoA + myristoyl-CoA + 2 NADPH -> CO2 + CoA + H2O + 2 NADP+ + palmitoyl-CoA in the cytosol. Fatty-Acyl Coenzyme A Synthase (N-C16:0CoA) (EC 2.3.1.86), no gene assigned. PMID 11756679, 15507492, 2669958.
- H+ + NADH + O2 + palmitoyl-CoA -> 2 H2O + NAD+ + palmitoleoyl-CoA in the cytosol. Palmitoyl Coenzyme A Desaturase (N-C16:0CoA -> N-C16:1CoA) (EC 1.14.19.1), encoded by SCD. PMID 14967823.
- H+ + malonyl-CoA + palmitoleoyl-CoA -> CO2 + CoA + 3-Oxo-Cis-9-Octadecenoyl Coenzyme A in the cytosol. MAR03618 (EC 2.3.1.16), encoded by ELOVL4 or ELOVL5 or ELOVL6 or ELOVL2. PMID 10970790.
- H+ + NADPH + 3-Oxo-Cis-9-Octadecenoyl Coenzyme A <-> NADP+ + 3(S)-Hydroxy-Cis-9-Octadecenoyl Coenzyme A in the cytosol. MAR03620 (EC 2.3.1.16), no gene assigned. PMID 10970790.
- 3(S)-Hydroxy-Cis-9-Octadecenoyl Coenzyme A <-> H2O + Trans,Cis-2,9-Octadecadienoyl Coenzyme A in the cytosol. MAR03623 (EC 4.2.1.17), no gene assigned. PMID 10970790, 11567032, 2114179.
- H+ + NADPH + Trans,Cis-2,9-Octadecadienoyl Coenzyme A <-> NADP+ + oleoyl-CoA in the cytosol. MAR03745 (EC 5.1.99.4), no gene assigned. PMID 10970790.
- H+ + NADH + O2 + oleoyl-CoA -> (6Z,9Z)-octadecadienoyl-CoA + 2 H2O + NAD+ in the cytosol. Fatty Acyl Coenzyme A Desaturase (N-C18:1CoA -> N-C18:2CoA) (EC 1.14.99.25), encoded by FADS2.
- 3 H+ + malonyl-CoA + 2 NADPH + palmitoyl-CoA -> CO2 + CoA + H2O + 2 NADP+ + stearoyl-CoA in the cytosol. Fatty-Acyl Coenzyme A Synthase (N-C18:0CoA) (EC 2.3.1.86), no gene assigned. PMID 11756679, 15507492, 2669958.
- H+ + NADH + O2 + stearoyl-CoA -> 2 H2O + NAD+ + oleoyl-CoA in the cytosol. Stearoyl Coenzyme A Desaturase (N-C18:0CoA -> N-C18:1CoA) (EC 1.14.19.1), encoded by SCD. PMID 14967823.
- H+ + NADH + O2 + stearoyl-CoA -> 2 H2O + NAD+ + 11-Octadecenoyl Coenzyme A in the cytosol. Stearoyl Coenzyme A Desaturase (N-C18:0CoA -> N-C18:1CoA) (EC 1.14.19.1), encoded by SCD. PMID 14967823.
- H+ + NADH + O2 + 11-Octadecenoyl Coenzyme A -> (6Z,9Z)-octadecadienoyl-CoA + 2 H2O + NAD+ in the cytosol. Fatty Acyl Coenzyme A Desaturase (N-C18:1CoA -> N-C18:2CoA) (EC 1.14.19.1), encoded by FADS2.
- H+ + NADH + O2 + stearoyl-CoA -> (2E)-octadecenoyl-CoA + 2 H2O + NAD+ in the cytosol. Stearoyl Coenzyme A Desaturase (N-C18:0CoA -> N-C18:1CoA) (EC 1.14.19.1), encoded by SCD. PMID 14967823.
- (2E)-octadecenoyl-CoA + H+ + NADH + O2 -> (6Z,9Z)-octadecadienoyl-CoA + 2 H2O + NAD+ in the cytosol. Fatty Acyl Coenzyme A Desaturase (N-C18:1CoA -> N-C18:2CoA) (EC 1.14.99.25), encoded by FADS2.
- H+ + myristoyl-CoA + NADH + O2 -> 2 H2O + NAD+ + Tetradecenoyl Coenzyme A (N-C14:1) in the cytosol. Desaturation of Myristic Acid to 9-Tetradecenoic Acid (EC 1.14.19.1), encoded by FADS2.
- acetyl-CoA + 20 H+ + 7 malonyl-CoA + 14 NADPH -> 7 CO2 + 8 CoA + 6 H2O + 14 NADP+ + palmitate in the cytosol. B-Ketoacyl Synthetase (Palmitate, N-C16:0) (EC 2.3.1.85), no gene assigned. PMID 11756679, 15507492, 2669958.
- HMA + NADP+ -> 3-oxotetradecanoyl-[ACP] + H+ + NADPH in the cytosol. (3R)-3-Hydroxytetradecanoyl-[Acyl-Carrier-Protein]:NADP+ Oxidoreductase Fatty Acid Biosynthesis (EC 2.3.1.85), encoded by FASN. PMID 11750882, 4452359, 6137188, 7567999, 7834997, 8962082.
- H2O + stearoyl-CoA <-> CoA + H+ + stearate in the mitochondria. Palmitoyl Coenzyme A Hydrolase (EC 3.1.2.2), encoded by ACOT2 or ACOT7. PMID 10092594, 10578051, 16103133, 16940157, 9153233.
- H2O + stearoyl-CoA <-> CoA + H+ + stearate in the peroxisome. Palmitoyl Coenzyme A Hydrolase (EC 3.1.2.2), encoded by ACOT8 or ACOT4 or BAAT [LOC786798]. PMID 10092594, 10578051, 16103133, 16940157, 9153233.
- H+ + malonyl-CoA + eicosanoyl-CoA -> CO2 + CoA + 3-oxodocosanoyl-CoA in the extracellular. MAR02494, encoded by LOXL2. PMID 10479480.
- H+ + NADPH + (2E)-docosenoyl-CoA <-> NADP+ + docosanoyl-CoA in the nucleus. MAR02496, encoded by CINP. PMID 10479480.
- H+ + docosanoyl-CoA + malonyl-CoA -> CoA + CO2 + 3-oxotetracosanoyl-CoA in the nucleus. MAR02498, encoded by HIRIP3. PMID 10479480.
- eicosanoyl-CoA + H2O <-> CoA + H+ + eicosanoate in the mitochondria. Palmitoyl Coenzyme A Hydrolase (EC 3.1.2.2), encoded by ACOT2 or ACOT7. PMID 10092594, 10578051, 16103133, 16940157, 9153233.
- eicosanoyl-CoA + H2O <-> CoA + H+ + eicosanoate in the peroxisome. Palmitoyl Coenzyme A Hydrolase (EC 3.1.2.2), encoded by ACOT8 or ACOT4 or BAAT [LOC786798]. PMID 10092594, 10578051, 16103133, 16940157, 9153233.
- docosanoyl-CoA + H2O <-> CoA + H+ + behenic acid in the mitochondria. Palmitoyl Coenzyme A Hydrolase (EC 3.1.2.2), encoded by ACOT2 or ACOT7. PMID 10092594, 10578051, 16103133, 16940157, 9153233.
- docosanoyl-CoA + H2O <-> CoA + H+ + behenic acid in the peroxisome. Palmitoyl Coenzyme A Hydrolase (EC 3.1.2.2), encoded by ACOT8 or ACOT4 or BAAT [LOC786798]. PMID 10092594, 10578051, 16103133, 16940157, 9153233.
- H2O + tetracosanoyl-CoA <-> CoA + H+ + lignocerate in the mitochondria. Palmitoyl Coenzyme A Hydrolase (EC 3.1.2.2), encoded by ACOT2 or ACOT7. PMID 10092594, 10578051, 16103133, 16940157, 9153233.
- H2O + tetracosanoyl-CoA <-> CoA + H+ + lignocerate in the peroxisome. Palmitoyl Coenzyme A Hydrolase (EC 3.1.2.2), encoded by ACOT8 or ACOT4 or BAAT [LOC786798]. PMID 10092594, 10578051, 16103133, 16940157, 9153233.
- H+ + palmitoyl-CoA + malonyl-CoA -> CoA + CO2 + 3-oxooctadecanoyl-CoA in the lysosome. MAR02517 (EC 3.1.2.2), encoded by CTSA. PMID 10479480.
- H+ + malonyl-CoA + palmitoyl-CoA -> CO2 + CoA + 3-oxooctadecanoyl-CoA in the endoplasmic reticulum. MAR02519 (EC 3.1.2.2), encoded by ELOVL5 or ELOVL6 or ELOVL2 or ELOVL1. PMID 10479480.
- H+ + NADPH + 3-oxooctadecanoyl-CoA <-> NADP+ + 3-hydroxyoctadecanoyl-CoA in the endoplasmic reticulum. MAR02521 (EC 2.7.4.9), encoded by ELOVL1. PMID 10479480.
- 3-hydroxyoctadecanoyl-CoA <-> H2O + (2E)-octadecenoyl-CoA in the nucleus. MAR02523 (EC 2.7.4.9), encoded by HIRIP3. PMID 10479480.
- H+ + NADPH + (2E)-octadecenoyl-CoA <-> NADP+ + stearoyl-CoA in the nucleus. MAR02525 (EC 2.7.4.6), encoded by ANAPC11. PMID 10479480.
- H+ + malonyl-CoA + palmitoleoyl-CoA -> CO2 + CoA + 3-Oxo-Cis-9-Octadecenoyl Coenzyme A in the endoplasmic reticulum. MAR03619 (EC 2.3.1.16), encoded by ELOVL5 or ELOVL6 or ELOVL2 or ELOVL1. PMID 10970790.
- H+ + NADPH + 3-Oxo-Cis-9-Octadecenoyl Coenzyme A <-> NADP+ + 3(S)-Hydroxy-Cis-9-Octadecenoyl Coenzyme A in the endoplasmic reticulum. MAR03621 (EC 4.2.1.17), encoded by ELOVL1. PMID 10970790.
- 3(S)-Hydroxy-Cis-9-Octadecenoyl Coenzyme A <-> H2O + Trans,Cis-2,9-Octadecadienoyl Coenzyme A in the endoplasmic reticulum. MAR03624 (EC 4.2.1.17), encoded by ELOVL1. PMID 10970790, 11567032, 2114179.
- H+ + NADPH + Trans,Cis-2,9-Octadecadienoyl Coenzyme A <-> NADP+ + oleoyl-CoA in the endoplasmic reticulum. MAR03749, encoded by ELOVL1. PMID 10970790.
- H+ + malonyl-CoA + oleoyl-CoA -> CO2 + CoA + 3-oxo-11-cis-eicosenoyl-CoA in the endoplasmic reticulum. MAR03604, encoded by ELOVL5 or ELOVL6 or ELOVL2 or ELOVL1. PMID 10970790.
- H+ + NADPH + 3-oxo-11-cis-eicosenoyl-CoA <-> NADP+ + 3(S)-hydroxy-11-cis-eicosenoyl-CoA in the endoplasmic reticulum. MAR03607, encoded by ELOVL1. PMID 10970790.
- 3(S)-hydroxy-11-cis-eicosenoyl-CoA <-> H2O + trans,cis-2,11-eicosadienoyl-CoA in the endoplasmic reticulum. MAR03608, encoded by ELOVL1. PMID 10970790.
- H+ + NADPH + trans,cis-2,11-eicosadienoyl-CoA <-> (11Z)-eicosenoyl-CoA + NADP+ in the endoplasmic reticulum. MAR03609, encoded by ELOVL1. PMID 10970790.
- (11Z)-eicosenoyl-CoA + H+ + malonyl-CoA -> CO2 + CoA + 3-oxo-13cis-docosenoyl-CoA in the endoplasmic reticulum. MAR03605, encoded by ELOVL5 or ELOVL6 or ELOVL2 or ELOVL1. PMID 10970790.
- H+ + NADPH + 3-oxo-13cis-docosenoyl-CoA <-> NADP+ + 3(S)-hydroxy-13-cis-docosenoyl-CoA in the endoplasmic reticulum. MAR03610, encoded by ELOVL1. PMID 10970790.
- 3(S)-hydroxy-13-cis-docosenoyl-CoA <-> H2O + trans,cis-2,13-docosadienoyl-CoA in the endoplasmic reticulum. MAR03611, encoded by ELOVL1. PMID 10970790.
- H+ + NADPH + trans,cis-2,13-docosadienoyl-CoA <-> (13Z)-docosenoyl-CoA + NADP+ in the endoplasmic reticulum. MAR03612, encoded by ELOVL1. PMID 10970790.
- (13Z)-docosenoyl-CoA + H+ + malonyl-CoA -> CO2 + CoA + 3-oxo-cis-15-tetracosaenoyl-CoA in the endoplasmic reticulum. MAR03606, encoded by ELOVL5 or ELOVL6 or ELOVL2 or ELOVL1. PMID 10970790.
- H+ + NADPH + 3-oxo-cis-15-tetracosaenoyl-CoA <-> NADP+ + 3(S)-hydroxy-cis-15-tetracosaenoyl-CoA in the endoplasmic reticulum. MAR03615 (EC 1.1.1.35), encoded by ELOVL1. PMID 10970790.
- 3(S)-hydroxy-cis-15-tetracosaenoyl-CoA <-> H2O + trans,cis-2,15-tetracosadienoyl-CoA in the endoplasmic reticulum. MAR03616 (EC 1.1.1.35), encoded by ELOVL1. PMID 10970790.
- H+ + NADPH + trans,cis-2,15-tetracosadienoyl-CoA <-> (15Z)-tetracosenoyl-CoA + NADP+ in the endoplasmic reticulum. MAR03617, encoded by ELOVL1. PMID 10970790.

Genes: ACOT4, ACOT7, PPT2, PPT1, ACOT2, EGFL8, BAAT, FASN, MCAT, OLAH, SCD, FADS2, FADS1, ELOVL4, ELOVL5, ELOVL6, ELOVL2, OXSM, ACOT8, LOXL2, CINP, HIRIP3, CTSA, ELOVL1, ANAPC11

Subsystem: Fatty acid biosynthesis